One subsystem of AGORA2 Streptococcus agalactiae STIR CD 28, a genome-scale metabolic model of Streptococcus agalactiae STIR CD 28, version 2.01: 34 reactions and 47 genes.

1. 6-phospho-beta-glucosidase, EC 3.2.1.86
   H2O + Salicin 6-phosphate -> 2-(Hydroxymethyl)phenol + D-Glucose 6-phosphate  (cytosol)
   Genes: SAG0132_RS111595 or WP_000215675.1 or SAG0132_RS120150 or WP_000989483.1
   MetaNetX MNXR68225

2. alpha-D-Glucose 6-phosphate ketol-isomerase, EC 5.3.1.9
   D-Glucose 6-phosphate <-> beta-D-glucose 6-phosphate  (cytosol)
   Genes: QOR44_RS02235 [WP_000148892.1] or SAG0132_RS117690
   MetaNetX MNXR69084

3. beta-D-Glucose 6-phosphate ketol-isomerase, EC 5.3.1.9
   beta-D-glucose 6-phosphate <-> D-Fructose 6-phosphate  (cytosol)
   Genes: QOR44_RS02235 [WP_000148892.1] or SAG0132_RS117690
   MetaNetX MNXR82946

4. Phosphofructokinase, EC 2.7.1.11
   ATP + D-Fructose 6-phosphate -> ADP + D-Fructose 1,6-bisphosphate + H+  (cytosol)
   Genes: 1154856.3.1756_22.peg
   MetaNetX MNXR102507

5. Fructose-Bisphosphate Aldolase, EC 4.1.2.13
   D-Fructose 1,6-bisphosphate <-> Dihydroxyacetone phosphate + Glyceraldehyde 3-phosphate  (cytosol)
   Genes: 1154856.3.616_5.peg
   Rhea 14732; KEGG R01068; MetaNetX MNXR99459

6. Triose-Phosphate Isomerase, EC 5.3.1.1
   Dihydroxyacetone phosphate <-> Glyceraldehyde 3-phosphate  (cytosol)
   Genes: 1154856.3.124_45.peg
   KEGG R01015; MetaNetX MNXR104918

7. glyceraldehyde-3-phosphate dehydrogenase (NADP+) irreversible
   Glyceraldehyde 3-phosphate + H2O + NADP+ -> 3-Phospho-D-glycerate + 2 H+ + NADPH  (cytosol)
   Genes: SAG0132_RS120290

8. Phosphoglycerate Kinase, EC 2.7.2.3
   3-Phospho-D-glycerate + ATP <-> 3-Phospho-D-glyceroyl phosphate + ADP  (cytosol)
   Genes: 1154856.3.1675_30.peg
   Rhea 14804; KEGG R01512; MetaNetX MNXR102538

9. Glyceraldehyde-3-Phosphate Dehydrogenase, EC 1.2.1.12, 1.2.1.59
   Glyceraldehyde 3-phosphate + NAD+ + phosphate <-> 3-Phospho-D-glyceroyl phosphate + H+ + NADH  (cytosol)
   Rhea 10303; KEGG R01061; MetaNetX MNXR100040

10. D-Glyceraldehyde-3-phosphate:NADP+ oxidoreductase(phosphorylating), EC 1.2.1.13, 1.2.1.59
   Glyceraldehyde 3-phosphate + NADP+ + phosphate <-> 3-Phospho-D-glyceroyl phosphate + H+ + NADPH  (cytosol)
   Genes: 1154856.3.64_12.peg
   MetaNetX MNXR50925

11. Phosphoglycerate Mutase, EC 5.4.2.1, 5.4.2.11, 5.4.2.12
   D-Glycerate 2-phosphate <-> 3-Phospho-D-glycerate  (cytosol)
   Genes: 1154856.3.123_33.peg
   Rhea 15904; KEGG R01518; MetaNetX MNXR102547

12. Fructose-Bisphosphatase, EC 3.1.3.11
   D-Fructose 1,6-bisphosphate + H2O -> D-Fructose 6-phosphate + phosphate  (cytosol)
   Genes: 1154856.3.1204_9.peg
   MetaNetX MNXR99465

13. Glucose-6-Phosphate Isomerase, EC 5.3.1.9
   D-Glucose 6-phosphate <-> D-Fructose 6-phosphate  (cytosol)
   Genes: 1154856.3.593_27.peg
   MetaNetX MNXR102535

14. Phosphoglucomutase, EC 5.4.2.2, 5.4.2.5, 5.4.2.8
   D-Glucose 1-phosphate <-> D-Glucose 6-phosphate  (cytosol)
   Genes: QOR44_RS02715 [WP_001106845.1] or SAG0132_RS111425 or WP_000222544.1
   KEGG R08639; MetaNetX MNXR102548

15. Salicin 6 phosphate glucohydrolase, EC 3.2.1.86
   H2O + Salicin 6-phosphate -> 2-(Hydroxymethyl)phenol + beta-D-glucose 6-phosphate  (cytosol)
   Genes: (WP_000215675.1 or SAG0132_RS120150 or SAG0132_RS111595 or WP_000989483.1) or (WP_000989483.1 or SAG0132_RS120150 or WP_000215675.1 or SAG0132_RS111595)
   MetaNetX MNXR54928

16. Arbutin 6-phosphate glucohydrolase, EC 3.2.1.86
   Arbutin 6-phosphate + H2O -> D-Glucose 6-phosphate + Hydroquinone  (cytosol)
   Genes: SAG0132_RS111595 or SAG0132_RS120150 or WP_000215675.1 or WP_000989483.1
   MetaNetX MNXR80352

17. Arbutin 6-phosphate glucohydrolase, EC 3.2.1.86
   Arbutin 6-phosphate + H2O -> beta-D-glucose 6-phosphate + Hydroquinone  (cytosol)
   Genes: (WP_000215675.1 or SAG0132_RS120150 or SAG0132_RS111595 or WP_000989483.1) or (WP_000989483.1 or WP_000215675.1 or SAG0132_RS120150 or SAG0132_RS111595)
   MetaNetX MNXR79708

18. alcohol dehydrogenase (ethanol), EC 1.1.1.1, 1.1.1.71
   Ethanol + NAD+ <-> Acetaldehyde + H+ + NADH  (cytosol)
   Genes: (QOR44_RS07990 [WP_001200719.1] or SAG0132_RS111905 or SAG0132_RS111910) or (QOR44_RS07990 [WP_001200719.1] or SAG0132_RS111910 or SAG0132_RS111905)
   Rhea 25293; KEGG R00754; MetaNetX MNXR95725

19. Aldehyde Dehydrogenase (Acetaldehyde, NAD), EC 1.2.1.3, 1.2.1.5
   Acetaldehyde + H2O + NAD+ -> Acetate + 2 H+ + NADH  (cytosol)
   Genes: WP_000323650.1
   Rhea 25297; KEGG R00710; MetaNetX MNXR95749

20. Acetyl Coenzyme A Synthetase, EC 6.2.1.1
   Acetate + ATP + CoA -> Acetyl-CoA + AMP + Diphosphate  (cytosol)
   Rhea 23179; KEGG R00235; MetaNetX MNXR95413

21. pyruvate dehydrogenase (dihydrolipoamide) reversible, EC 2.3.1.12
   S-Acetyldihydrolipoamide + CoA <-> Acetyl-CoA + dihydrolipoamide  (cytosol)
   Genes: SAG0132_RS120560
   MetaNetX MNXR55828

22. pyruvate dehydrogenase (dihydrolipoamide dehydrogenase), EC 1.8.1.4
   dihydrolipoamide + NAD+ -> H+ + lipoamide + NADH  (cytosol)
   Genes: SAG0132_RS120565 or SAG0132_RS114520
   MetaNetX MNXR55548

23. aldehyde dehydrogenase D glyceraldehyde NAD
   D-Glyceraldehyde + H2O + NAD+ -> D-glycerate + 2 H+ + NADH  (cytosol)
   Genes: WP_000323650.1

24. 6-phospho-beta-glucosidase, EC 3.2.1.86
   6-Phospho-beta-D-glucosyl-(1,4)-D-glucose + H2O -> D-Glucose 6-phosphate + D-glucose  (cytosol)
   Genes: (WP_000989483.1 or SAG0132_RS120150 or WP_000215675.1 or SAG0132_RS111595) or (WP_000215675.1 or SAG0132_RS120150 or SAG0132_RS111595 or WP_000989483.1)
   MetaNetX MNXR93692

25. aldose 1-epimerase (glucose), reversible, EC 5.1.3.3
   beta D-glucose <-> D-glucose  (cytosol)
   Genes: WP_000119700.1 or SAG0132_RS115280 or SAG0132_RS115285
   MetaNetX MNXR93728

26. Hexokinase (D-Glucose:ATP), EC 2.7.1.1, 2.7.1.2
   ATP + D-glucose -> ADP + D-Glucose 6-phosphate + H+  (cytosol)
   Genes: QOR44_RS02610 [WP_000038547.1] or SAG0132_RS116305
   Rhea 17828; KEGG R00299; MetaNetX MNXR100612

27. Enolase, EC 4.2.1.11
   D-Glycerate 2-phosphate <-> H2O + Phosphoenolpyruvate  (cytosol)
   Genes: 1154856.3.187_3.peg
   Rhea 10167; KEGG R00658; MetaNetX MNXR97932

28. Pyruvate Kinase, EC 2.7.1.40
   ADP + H+ + Phosphoenolpyruvate -> ATP + Pyruvate  (cytosol)
   Genes: 1154856.3.1755_36.peg
   Rhea 18160; KEGG R00200; MetaNetX MNXR103371

29. L-Lactate Dehydrogenase, EC 1.1.1.27
   L-lactate + NAD+ <-> H+ + NADH + Pyruvate  (cytosol)
   Genes: (SAG0132_RS112305 or QOR44_RS04470 [WP_000127487.1] or SAG0132_RS117565 or WP_000197055.1) or (QOR44_RS04470 [WP_000127487.1] or SAG0132_RS112305 or SAG0132_RS117565 or WP_000197055.1)
   Rhea 23447; KEGG R00703; MetaNetX MNXR101040

30. Pyruvate,phosphate dikinase., EC 2.7.9.1
   ATP + phosphate + Pyruvate -> AMP + H+ + Phosphoenolpyruvate + Diphosphate  (cytosol)
   Genes: SAG0132_RS116830 or WP_000448264.1
   MetaNetX MNXR4389

31. fructose-1-phosphate kinase, EC 2.7.1.56
   ATP + D-Fructose 1-phosphate -> ADP + D-Fructose 1,6-bisphosphate + H+  (cytosol)
   Genes: (SAG0132_RS113850 or WP_000640758.1) and (SAG0132_RS117430 or WP_000604245.1)
   MetaNetX MNXR2301

32. glucose-1-phosphate adenylyltransferase, EC 2.7.7.27
   ATP + D-Glucose 1-phosphate + H+ -> ADP alpha-D-glucoside(2-) + Diphosphate  (cytosol)
   Genes: (WP_000787290.1 or SAG0132_RS120430) and SAG0132_RS120435
   MetaNetX MNXR33815

33. ATPD-glucose 6-phosphotransferase, EC 2.7.1.1
   ATP + beta D-glucose -> ADP + beta-D-glucose 6-phosphate + H+  (cytosol)
   Genes: SAG0132_RS116305 or QOR44_RS02610 [WP_000038547.1]
   MetaNetX MNXR5673

34. Phosphofructokinase, EC 2.7.1.11
   ATP + D-Tagatose 6-phosphate -> ADP + H+ + D-Tagatose 1,6-biphosphate  (cytosol)
   Genes: ((WP_000640758.1 or SAG0132_RS113850) and (SAG0132_RS117430 or WP_000604245.1)) or SAG0132_RS112220 or SAG0132_RS112915
   MetaNetX MNXR4173

Genes: SAG0132_RS111595, WP_000215675.1, SAG0132_RS120150, WP_000989483.1, QOR44_RS07990, SAG0132_RS111905, SAG0132_RS111910, WP_000323650.1, SAG0132_RS120290, 1154856.3.187_3.peg, 1154856.3.616_5.peg, 1154856.3.1204_9.peg, SAG0132_RS113850, WP_000640758.1, SAG0132_RS117430, WP_000604245.1, QOR44_RS02235, SAG0132_RS117690, WP_000119700.1, SAG0132_RS115280, SAG0132_RS115285, 1154856.3.64_12.peg, WP_000787290.1, SAG0132_RS120430, SAG0132_RS120435, QOR44_RS02610, SAG0132_RS116305, SAG0132_RS112305, QOR44_RS04470, SAG0132_RS117565, WP_000197055.1, SAG0132_RS120560, SAG0132_RS120565, SAG0132_RS114520, 1154856.3.1756_22.peg, SAG0132_RS112220, SAG0132_RS112915, 1154856.3.593_27.peg, 1154856.3.1675_30.peg, 1154856.3.123_33.peg, QOR44_RS02715, SAG0132_RS111425, WP_000222544.1, SAG0132_RS116830, WP_000448264.1, 1154856.3.1755_36.peg, 1154856.3.124_45.peg

Subsystem: Glycolysis/gluconeogenesis